Clostridium_innocuum_HFG2 (aitorres2/Analysis-of-Metabolic-Interactions-in-a-Synthetic-Consortium-Including-Butyrogenic-Gut-Microbes): (R)-cysteate degradation
Organism: [Clostridium] innocuum
7 reactions and 2 genes.

reaction | equation | compartment | EC | gene rule | PMID
L-Aspartate:2-oxoglutarate aminotransferase | 2-Oxoglutarate + L-Aspartate ⇌ L-Glutamate + Oxaloacetate | cytosol | 2.6.1.1 | contig_19_103445_104590 | -
L-Phenylalanine:2-oxoglutarate aminotransferase | 2-Oxoglutarate + L-Phenylalanine ⇌ L-Glutamate + Phenylpyruvate | cytosol | 2.6.1.1, 2.6.1.57, 2.6.1.27 | contig_19_103445_104590 or contig_9_307108_305942 | -
L-Tyrosine:2-oxoglutarate aminotransferase | 2-Oxoglutarate + L-Tyrosine ⇌ L-Glutamate + p-hydroxyphenylpyruvate | cytosol | 2.6.1.1 | contig_19_103445_104590 or contig_9_307108_305942 | -
L-Cysteine:2-oxoglutarate aminotransferase | 2-Oxoglutarate + L-Cysteine ⇌ L-Glutamate + Mercaptopyruvate | cytosol | 2.6.1.1 | contig_19_103445_104590 | -
L-Cysteate:2-oxoglutarate aminotransferase | 2-Oxoglutarate + L-Cysteate ⇌ L-Glutamate + 3-Sulfopyruvate | cytosol | 2.6.1.1 | contig_19_103445_104590 | -
3-Sulfino-L-alanine:2-oxoglutarate aminotransferase | 2-Oxoglutarate + 3-Sulfinoalanine ⇌ L-Glutamate + 3-Sulfinopyruvate | cytosol | 2.6.1.1 | contig_19_103445_104590 | -
L-erythro-4-Hydroxyglutamate:2-oxoglutarate aminotransferase | 2-Oxoglutarate + (2S,4R)-2-amino-4-hydroxypentanedioate ⇌ L-Glutamate + (2R)-2-hydroxy-4-oxopentanedioate | cytosol | 2.6.1.1 | contig_19_103445_104590 | -

Genes: contig_19_103445_104590, contig_9_307108_305942